Fatty acid metabolism - Acinetobacter piscicola
KEGG pathway apis01212
Organism: Acinetobacter piscicola (Prokaryotes > Bacteria > other Gammaproteobacteria > Acinetobacter)
Derived from the reference map by orthology, which does not show that the pathway is active here.
Only part of this genome's gene assignments is listed here.
Class: Pathway map

beta-Oxidation (module M00087, complete in this genome):
(1) Palmitoyl-CoA => trans-Hexadec-2-enoyl-CoA. Reaction R01279.
(2) trans-Hexadec-2-enoyl-CoA <=> (S)-3-Hydroxyhexadecanoyl-CoA. (S)-3-Hydroxyhexadecanoyl-CoA <=> trans-Hexadec-2-enoyl-CoA + H2O (R04738, EC 4.2.1.17). Catalysed by 3-hydroxyacyl-CoA dehydrogenase / enoyl-CoA hydratase / 3-hydroxybutyryl-CoA epimerase / enoyl-CoA isomerase: fadB (ACDW34_01560).
(3) (S)-3-Hydroxyhexadecanoyl-CoA <=> 3-Oxopalmitoyl-CoA. (S)-3-Hydroxyhexadecanoyl-CoA + NAD+ <=> 3-Oxopalmitoyl-CoA + NADH + H+ (R04737, EC 1.1.1.35). Catalysed by 3-hydroxyacyl-CoA dehydrogenase / enoyl-CoA hydratase / 3-hydroxybutyryl-CoA epimerase / enoyl-CoA isomerase: fadB.
(4) 3-Oxopalmitoyl-CoA <=> Tetradecanoyl-CoA + Acetyl-CoA. Tetradecanoyl-CoA + Acetyl-CoA <=> CoA + 3-Oxopalmitoyl-CoA (R03991, EC 2.3.1.16). Catalysed by acetyl-CoA acyltransferase: fadA (ACDW34_01555).
(5) Tetradecanoyl-CoA => trans-Tetradec-2-enoyl-CoA. Reaction R03990.
(6) trans-Tetradec-2-enoyl-CoA <=> (S)-3-Hydroxytetradecanoyl-CoA. (S)-3-Hydroxytetradecanoyl-CoA <=> trans-Tetradec-2-enoyl-CoA + H2O (R04740, EC 4.2.1.17). Catalysed by 3-hydroxyacyl-CoA dehydrogenase / enoyl-CoA hydratase / 3-hydroxybutyryl-CoA epimerase / enoyl-CoA isomerase: fadB.
(7) (S)-3-Hydroxytetradecanoyl-CoA <=> 3-Oxotetradecanoyl-CoA. (S)-3-Hydroxytetradecanoyl-CoA + NAD+ <=> 3-Oxotetradecanoyl-CoA + NADH (R04739, EC 1.1.1.35). Catalysed by 3-hydroxyacyl-CoA dehydrogenase / enoyl-CoA hydratase / 3-hydroxybutyryl-CoA epimerase / enoyl-CoA isomerase: fadB.
(8) 3-Oxotetradecanoyl-CoA <=> Lauroyl-CoA + Acetyl-CoA. Lauroyl-CoA + Acetyl-CoA <=> CoA + 3-Oxotetradecanoyl-CoA (R03858, EC 2.3.1.16). Catalysed by acetyl-CoA acyltransferase: fadA.
(9) Lauroyl-CoA => 2-trans-Dodecenoyl-CoA. Reaction R03857.
(10) 2-trans-Dodecenoyl-CoA <=> (S)-3-Hydroxydodecanoyl-CoA. (S)-3-Hydroxydodecanoyl-CoA <=> 2-trans-Dodecenoyl-CoA + H2O (R04170, EC 4.2.1.17). Catalysed by 3-hydroxyacyl-CoA dehydrogenase / enoyl-CoA hydratase / 3-hydroxybutyryl-CoA epimerase / enoyl-CoA isomerase: fadB.
(11) (S)-3-Hydroxydodecanoyl-CoA <=> 3-Oxododecanoyl-CoA. (S)-3-Hydroxydodecanoyl-CoA + NAD+ <=> 3-Oxododecanoyl-CoA + NADH + H+ (R04741, EC 1.1.1.35). Catalysed by 3-hydroxyacyl-CoA dehydrogenase / enoyl-CoA hydratase / 3-hydroxybutyryl-CoA epimerase / enoyl-CoA isomerase: fadB.
(12) 3-Oxododecanoyl-CoA <=> Decanoyl-CoA + Acetyl-CoA. Decanoyl-CoA + Acetyl-CoA <=> CoA + 3-Oxododecanoyl-CoA (R04742, EC 2.3.1.16). Catalysed by acetyl-CoA acyltransferase: fadA.
(13) Decanoyl-CoA => trans-Dec-2-enoyl-CoA. Reaction R04754.
(14) trans-Dec-2-enoyl-CoA <=> (S)-Hydroxydecanoyl-CoA. (S)-Hydroxydecanoyl-CoA <=> trans-Dec-2-enoyl-CoA + H2O (R04744, EC 4.2.1.17). Catalysed by 3-hydroxyacyl-CoA dehydrogenase / enoyl-CoA hydratase / 3-hydroxybutyryl-CoA epimerase / enoyl-CoA isomerase: fadB.
(15) (S)-Hydroxydecanoyl-CoA <=> 3-Oxodecanoyl-CoA. Reaction R04743.
(16) 3-Oxodecanoyl-CoA <=> Octanoyl-CoA + Acetyl-CoA. Octanoyl-CoA + Acetyl-CoA <=> CoA + 3-Oxodecanoyl-CoA (R03778, EC 2.3.1.16). Catalysed by acetyl-CoA acyltransferase: fadA.
(17) Octanoyl-CoA => trans-Oct-2-enoyl-CoA. Reaction R03777.
(18) trans-Oct-2-enoyl-CoA <=> (S)-3-Hydroxyoctanoyl-CoA. (S)-3-Hydroxyoctanoyl-CoA <=> trans-Oct-2-enoyl-CoA + H2O (R04746, EC 4.2.1.17). Catalysed by 3-hydroxyacyl-CoA dehydrogenase / enoyl-CoA hydratase / 3-hydroxybutyryl-CoA epimerase / enoyl-CoA isomerase: fadB.
(19) (S)-3-Hydroxyoctanoyl-CoA <=> 3-Oxooctanoyl-CoA. (S)-3-Hydroxyoctanoyl-CoA + NAD+ <=> 3-Oxooctanoyl-CoA + NADH + H+ (R04745, EC 1.1.1.35). Catalysed by 3-hydroxyacyl-CoA dehydrogenase / enoyl-CoA hydratase / 3-hydroxybutyryl-CoA epimerase / enoyl-CoA isomerase: fadB.
(20) 3-Oxooctanoyl-CoA <=> Hexanoyl-CoA + Acetyl-CoA. Hexanoyl-CoA + Acetyl-CoA <=> CoA + 3-Oxooctanoyl-CoA (R04747, EC 2.3.1.16). Catalysed by acetyl-CoA acyltransferase: fadA.
(21) Hexanoyl-CoA => trans-Hex-2-enoyl-CoA. Hexanoyl-CoA + FAD <=> trans-Hex-2-enoyl-CoA + FADH2 (R04751, EC 1.3.8.1). Catalysed by butyryl-CoA dehydrogenase: ACDW34_09950.
(22) trans-Hex-2-enoyl-CoA <=> (S)-Hydroxyhexanoyl-CoA. (S)-Hydroxyhexanoyl-CoA <=> trans-Hex-2-enoyl-CoA + H2O (R04749, EC 4.2.1.17). Catalysed by 3-hydroxyacyl-CoA dehydrogenase / enoyl-CoA hydratase / 3-hydroxybutyryl-CoA epimerase / enoyl-CoA isomerase: fadB.
(23) (S)-Hydroxyhexanoyl-CoA <=> 3-Oxohexanoyl-CoA. (S)-Hydroxyhexanoyl-CoA + NAD+ <=> 3-Oxohexanoyl-CoA + NADH + H+ (R04748, EC 1.1.1.35). Catalysed by 3-hydroxyacyl-CoA dehydrogenase / enoyl-CoA hydratase / 3-hydroxybutyryl-CoA epimerase / enoyl-CoA isomerase: fadB.
(24) 3-Oxohexanoyl-CoA <=> Butanoyl-CoA + Acetyl-CoA. Acetyl-CoA + Butanoyl-CoA <=> CoA + 3-Oxohexanoyl-CoA (R01177, EC 2.3.1.16). Catalysed by acetyl-CoA acyltransferase: fadA.
(25) Butanoyl-CoA <=> Crotonoyl-CoA. Butanoyl-CoA + FAD <=> FADH2 + Crotonoyl-CoA (R01175, EC 1.3.8.1). Catalysed by butyryl-CoA dehydrogenase: ACDW34_09950.
(26) Crotonoyl-CoA <=> (S)-3-Hydroxybutanoyl-CoA. (S)-3-Hydroxybutanoyl-CoA <=> Crotonoyl-CoA + H2O (R03026, EC 4.2.1.17). Catalysed by 3-hydroxyacyl-CoA dehydrogenase / enoyl-CoA hydratase / 3-hydroxybutyryl-CoA epimerase / enoyl-CoA isomerase: fadB.
(27) (S)-3-Hydroxybutanoyl-CoA <=> Acetoacetyl-CoA. (S)-3-Hydroxybutanoyl-CoA + NAD+ <=> Acetoacetyl-CoA + NADH + H+ (R01975, EC 1.1.1.35). Catalysed by 3-hydroxyacyl-CoA dehydrogenase / enoyl-CoA hydratase / 3-hydroxybutyryl-CoA epimerase / enoyl-CoA isomerase: fadB.
(28) Acetoacetyl-CoA <=> Acetyl-CoA. 2 Acetyl-CoA <=> CoA + Acetoacetyl-CoA (R00238, EC 2.3.1.16). Catalysed by acetyl-CoA acyltransferase: fadA.

Further reactions:
* Acetyl-[acyl-carrier protein] + Malonyl-[acyl-carrier protein] => Acetoacetyl-[acp]. Acetyl-[acyl-carrier protein] + Malonyl-[acyl-carrier protein] <=> Acetoacetyl-[acp] + CO2 + Acyl-carrier protein (R04355, EC 2.3.1.179). Catalysed by 3-oxoacyl-[acyl-carrier-protein] synthase II: ACDW34_03290.
* Butyryl-[acp] + Malonyl-[acyl-carrier protein] => 3-Oxohexanoyl-[acp]. Butyryl-[acp] + Malonyl-[acyl-carrier protein] <=> 3-Oxohexanoyl-[acp] + CO2 + Acyl-carrier protein (R04952, EC 2.3.1.179). Catalysed by 3-oxoacyl-[acyl-carrier-protein] synthase II: ACDW34_03290.
* Hexanoyl-[acp] + Malonyl-[acyl-carrier protein] => 3-Oxooctanoyl-[acp]. Hexanoyl-[acp] + Malonyl-[acyl-carrier protein] <=> 3-Oxooctanoyl-[acp] + CO2 + Acyl-carrier protein (R04957, EC 2.3.1.179). Catalysed by 3-oxoacyl-[acyl-carrier-protein] synthase II: ACDW34_03290.
* Octanoyl-[acp] + Malonyl-[acyl-carrier protein] => 3-Oxodecanoyl-[acp]. Octanoyl-[acp] + Malonyl-[acyl-carrier protein] <=> 3-Oxodecanoyl-[acp] + CO2 + Acyl-carrier protein (R04960, EC 2.3.1.179). Catalysed by 3-oxoacyl-[acyl-carrier-protein] synthase II: ACDW34_03290.
* Decanoyl-[acp] + Malonyl-[acyl-carrier protein] => 3-Oxododecanoyl-[acp]. Decanoyl-[acp] + Malonyl-[acyl-carrier protein] <=> 3-Oxododecanoyl-[acp] + CO2 + Acyl-carrier protein (R04963, EC 2.3.1.179). Catalysed by 3-oxoacyl-[acyl-carrier-protein] synthase II: ACDW34_03290.
* Dodecanoyl-[acyl-carrier protein] + Malonyl-[acyl-carrier protein] => 3-Oxotetradecanoyl-[acp]. Dodecanoyl-[acyl-carrier protein] + Malonyl-[acyl-carrier protein] <=> 3-Oxotetradecanoyl-[acp] + CO2 + Acyl-carrier protein (R04726, EC 2.3.1.179). Catalysed by 3-oxoacyl-[acyl-carrier-protein] synthase II: ACDW34_03290.
* Tetradecanoyl-[acp] + Malonyl-[acyl-carrier protein] => 3-Oxohexadecanoyl-[acp]. Tetradecanoyl-[acp] + Malonyl-[acyl-carrier protein] <=> 3-Oxohexadecanoyl-[acp] + CO2 + Acyl-carrier protein (R04968, EC 2.3.1.179). Catalysed by 3-oxoacyl-[acyl-carrier-protein] synthase II: ACDW34_03290.
* Acetyl-CoA => Malonyl-CoA. ATP + Acetyl-CoA + HCO3- <=> ADP + Orthophosphate + Malonyl-CoA (R00742, EC 6.4.1.2). Catalysed by acetyl-CoA carboxylase, biotin carboxylase subunit: accC (ACDW34_10160); acetyl-CoA carboxylase carboxyl transferase subunit beta: accD (ACDW34_14265); acetyl-CoA carboxylase biotin carboxyl carrier protein: accB (ACDW34_10155).
* Hexadecanoyl-[acp] => 3-Oxostearoyl-[acp]. Hexadecanoyl-[acp] + Malonyl-[acyl-carrier protein] <=> 3-Oxostearoyl-[acp] + Acyl-carrier protein + CO2 (R07762, EC 2.3.1.179). Catalysed by 3-oxoacyl-[acyl-carrier-protein] synthase II: ACDW34_03290.

Modules complete in this genome:
* Fatty acid biosynthesis, elongation (M00083)
* beta-Oxidation (M00087)
